Propanoate metabolism in Gardnerella vaginalis 75712
Subsystem of 698951.3 (emmamglass/bacterialvaginosis_interactions), a genome-scale metabolic model of Gardnerella vaginalis 75712. It holds 5 reactions and 6 genes.
The model file names no subsystems; reactions are grouped by the subsystem or pathway that their identifiers have in BiGG, VMH, KEGG or MetaCyc, so a group may be only a fragment of its pathway.
The model names genes by KEGG entries, such as gvh:HMPREF9231_0845. These are probably homologs, not this organism's own genes.

- 2-Hydroxybutyrate + NAD ⇌ 2-Oxobutyrate + NADH + H+ in the cytosol. 2-Hydroxybutyrate:NAD+ oxidoreductase (EC 1.1.1.27), encoded by gvh:HMPREF9231_0845 or gvg:HMPREF0421_20527.
- CoA + 2-Oxobutyrate ⇌ Propionyl-CoA + Formate in the cytosol. 2-Oxobutanoate formate lyase (EC 2.3.1.-, 2.3.1.54), encoded by gvg:HMPREF0421_20633.
- Phosphate + Propionyl-CoA ⇌ CoA + Propionyl phosphate in the cytosol. PTAALT-RXN (EC 2.3.1.-, 2.3.1.222, 2.3.1.8), encoded by gvh:HMPREF9231_0975.
- Propionate + ATP ⇌ Propionyl phosphate + ADP in the cytosol. ATP:propanoate phosphotransferase (EC 2.7.2.1, 2.7.2.15), encoded by gvh:HMPREF9231_0976.
- 1,2-Propanediol + NAD ⇌ NADH + H+ + L-Lactaldehyde in the cytosol. Propane-1,2-diol:NAD+ oxidoreductase (EC 1.1.1.77), encoded by gvh:HMPREF9231_0868.